# De Novo Triacylglycerol Biosynthesis TG(i-20:0/13:0/i-18:0) (SMP0039919, PW040823)

Organism: Homo sapiens
Category: Metabolic

## Summary
A triglyceride (TG, triacylglycerol, TAG, or triacylglyceride) is an ester derived from glycerol and three fatty acids. Triglycerides are the main constituents of body fat in humans and other animals, as well as vegetable fat. They are also present in the blood to enable the bidirectional transference of adipose fat and blood glucose from the liver, and are a major component of human skin oils. (Wikipedia) De novo biosynthesis of triglycerides is also known as the phosphatidic acid pathway, and it is mainly associated with the liver and adipose tissue. All membrane-localized enzymes are coloured dark green in the image. First, dihydroxyacetone phosphate (or glycerone phosphate) from glycolysis is used by the cytosolic enzyme glycerol-3-phosphate dehydrogenase [NAD(+)] to synthesize sn-glycerol 3-phosphate. Second, the mitochondrial outer membrane enzyme glycerol-3-phosphate acyltransferase esterifies an acyl-group to the sn-1 position of sn-glycerol 3-phosphate to form 1-acyl-sn-glycerol 3-phosphate (lysophosphatidic acid or LPA). The next three steps are localized to the endoplasmic reticulum membrane. The enzyme 1-acyl-sn-glycerol-3-phosphate acyltransferase converts LPA into phosphatidic acid (1,2-diacyl-sn-glycerol 3-phosphate) by esterifying an acyl-group to the sn-2 position of the glycerol backbone. Next, magnesium-dependent phosphatidate phosphatase catalyzes the conversion of phosphatidic acid into diacylglycerol. Last, the enzyme diacylglycerol O-acyltransferase synthesizes triacylglycerol from diacylglycerol and a fatty acyl-CoA.

## Steps
1. NADH + Dihydroxyacetone phosphate + Hydrogen Ion => NAD + Glycerol 3-phosphate; catalyst: Glycerol-3-phosphate dehydrogenase [NAD(+)], cytoplasmic (GPD1)
2. Isoeicosanoyl-CoA + Glycerol 3-phosphate => Coenzyme A + LPA(i-20:0/0:0); catalyst: Glycerol-3-phosphate acyltransferase 1, mitochondrial (GPAM)
3. LPA(i-20:0/0:0) + Tridecanoyl-CoA => Coenzyme A + PA(i-20:0/13:0); catalyst: 1-acyl-sn-glycerol-3-phosphate acyltransferase alpha (AGPAT1)
4. Water + PA(i-20:0/13:0) => DG(i-20:0/13:0/0:0) + Phosphate; catalyst: Phosphatidate phosphatase LPIN1 (LPIN1)
5. Isooctadecanoyl-CoA + DG(i-20:0/13:0/0:0) => Coenzyme A + TG(i-20:0/13:0/i-18:0); catalyst: Diacylglycerol O-acyltransferase 1 (DGAT1)

## Linked pathways
Glycolysis via Dihydroxyacetone phosphate

## Proteins
Glycerol-3-phosphate acyltransferase 1, mitochondrial (GPAM, Q9HCL2); Glycerol-3-phosphate dehydrogenase [NAD(+)], cytoplasmic (GPD1, P21695); 1-acyl-sn-glycerol-3-phosphate acyltransferase alpha (AGPAT1, Q99943); Diacylglycerol O-acyltransferase 1 (DGAT1, O75907); Phosphatidate phosphatase LPIN1 (LPIN1, Q14693)

## Metabolites
Coenzyme A; DG(i-20:0/13:0/0:0); Dihydroxyacetone phosphate; Glycerol 3-phosphate; Hydrogen Ion; Isoeicosanoyl-CoA; Isooctadecanoyl-CoA; LPA(i-20:0/0:0); NAD; NADH; PA(i-20:0/13:0); Phosphate; TG(i-20:0/13:0/i-18:0); Tridecanoyl-CoA; Water

## References
PMID 18238778, PMID 21873652, PMID 16214399, PMID 8944226, PMID 24549054, PMID 7772607, PMID 14702039, PMID 17974005